1603886.0 (lanl/friendlyNets): Histidine metabolism
Organism: Bifidobacterium lemurum
10 reactions and 12 genes.
The model file names no subsystems; reactions are grouped by the subsystem or pathway that their identifiers have in BiGG, VMH, KEGG or MetaCyc, so a group may be only a fragment of its pathway.

1. 5-Amino-2-oxopentanoate:2-oxoglutarate aminotransferase (rxn02320_c0), EC 2.6.1.9
   L-histidinol-phosphate + 2-Oxoglutarate <-> imidazole acetol-phosphate + L-Glutamate  (cytosol)
   Genes: (QOL33400.1 or QOL34618.1) and (QOL34618.1 or QOL34445.1)

2. 1-(5-phospho-D-ribosyl)-ATP:diphosphate phospho-alpha-D-ribosyl-transferase (rxn00789_c0), EC 2.4.2.17
   ATP + PRPP -> Phosphoribosyl-ATP + PPi + H+  (cytosol)
   Genes: QOL33971.1

3. Phosphoribosyl-ATP pyrophosphohydrolase (rxn02834_c0), EC 3.6.1.31
   H2O + Phosphoribosyl-ATP -> PPi + 2 H+ + Phosphoribosyl-AMP  (cytosol)
   Genes: QOL33970.1

4. 1-(5-phospho-D-ribosyl)-AMP 1,6-hydrolase (rxn02835_c0), EC 3.5.4.19
   Phosphoribosyl-AMP + H2O <-> phosphoribosylformiminoaicar-phosphate  (cytosol)
   Genes: QOL33960.1

5. N-(5'-Phospho-D-ribosylformimino)-5-amino-1- (5''-phospho-D-ribosyl)-4-imidazolecarboxamide ketol-isomerase (rxn03175_c0), EC 5.3.1.16
   H+ + phosphoribosylformiminoaicar-phosphate <-> phosphoribulosylformimino-AICAR-phosphate  (cytosol)
   Genes: QOL34441.1

6. Imidazole-glycerol-3-phosphate synthase (rxn03135_c0), EC 2.4.2.-, 4.1.3.-, 4.3.2.10
   L-Glutamine + phosphoribulosylformimino-AICAR-phosphate -> D-erythro-imidazol-glycerol-phosphate + L-Glutamate + 2 H+ + AICAR  (cytosol)
   Genes: QOL33959.1 or QOL34442.1

7. D-erythro-1-(Imidazol-4-yl)glycerol 3-phosphate hydro-lyase (rxn02473_c0), EC 4.2.1.19
   D-erythro-imidazol-glycerol-phosphate -> H2O + imidazole acetol-phosphate  (cytosol)
   Genes: QOL34444.1

8. L-Histidinol:NAD+ oxidoreductase (rxn02159_c0), EC 1.1.1.23
   L-Histidinol + NAD <-> L-Histidinal + NADH + H+  (cytosol)
   Genes: QOL34446.1

9. L-Histidinal:NAD+ oxidoreductase (rxn00863_c0), EC 1.1.1.23
   H2O + NAD + L-Histidinal -> L-Histidine + NADH + 2 H+  (cytosol)
   Genes: QOL34446.1

10. Imidazole acetaldehyde:NAD+ oxidoreductase (rxn02853_c0), EC 1.2.1.3
   Imidazole acetaldehyde + H2O + NAD -> 4-Imidazoleacetate + NADH + 2 H+  (cytosol)
   Genes: QOL33598.1

Genes: QOL33400.1, QOL34618.1, QOL34445.1, QOL33971.1, QOL34446.1, QOL33960.1, QOL34441.1, QOL33959.1, QOL34442.1, QOL33598.1, QOL33970.1, QOL34444.1